# Degradation of aromatic compounds - Dickeya solani IPO 2222
KEGG pathway dso01220
Organism: Dickeya solani IPO 2222 (Prokaryotes > Bacteria > Enterobacteria > Dickeya)
The steps and any description are KEGG's general ones. This genome's genes are matched to them by orthology.
Class: Pathway map

Microorganisms are known to be capable of degrading diverse chemical substances including man-made chemicals in the environment that are mostly aromatic compounds. This diagram illustrates combination patterns of reaction modules for biodegradation of aromatic compounds, consisting of three main types of ring dihydroxylation modules, followed by meta- or ortho-cleavage modules, together with an optional preprocessing module for converting methyl group to carboxyl group on the aromatic ring.

Reactions
  2-Hydroxymuconate <=> gamma-Oxalocrotonate (R03966, EC 5.3.2.6). Catalysed by 4-oxalocrotonate tautomerase: A4U42_08220, A4U42_20830.
  Acetaldehyde => Acetyl-CoA. Acetaldehyde + CoA + NAD+ <=> Acetyl-CoA + NADH + H+ (R00228, EC 1.2.1.10). Catalysed by acetaldehyde dehydrogenase / alcohol dehydrogenase: A4U42_19300.
  2-Hydroxy-5-methyl-cis,cis-muconate <=> 2-Oxo-5-methyl-cis-muconate (R05389, EC 5.3.2.6). Catalysed by 4-oxalocrotonate tautomerase: A4U42_08220, A4U42_20830.
  3-Carboxy-cis,cis-muconate => 2-Carboxy-2,5-dihydro-5-oxofuran-2-acetate. 2-Carboxy-2,5-dihydro-5-oxofuran-2-acetate <=> 3-Carboxy-cis,cis-muconate (R03307, EC 5.5.1.2). Catalysed by 3-carboxy-cis,cis-muconate cycloisomerase: A4U42_09175.
  2-Carboxy-2,5-dihydro-5-oxofuran-2-acetate => 2-Oxo-2,3-dihydrofuran-5-acetate. 2-Carboxy-2,5-dihydro-5-oxofuran-2-acetate <=> 2-Oxo-2,3-dihydrofuran-5-acetate + CO2 (R03470, EC 4.1.1.44). Catalysed by 4-carboxymuconolactone decarboxylase: A4U42_16600.
  Phenol => 4-Hydroxybenzoate. 4-Hydroxybenzoate <=> Phenol + CO2 (R01238, EC 4.1.1.61). Catalysed by flavin prenyltransferase: A4U42_02000.
  1-Hydroxymethylnaphthalene => 1-Naphthaldehyde. 1-Hydroxymethylnaphthalene + NAD+ <=> 1-Naphthaldehyde + NADH + H+ (R06917, EC 1.1.1.1). Catalysed by S-(hydroxymethyl)glutathione dehydrogenase / alcohol dehydrogenase: A4U42_18270; acetaldehyde dehydrogenase / alcohol dehydrogenase: A4U42_19300; alcohol dehydrogenase: A4U42_20880.
  (2-Naphthyl)methanol => 2-Naphthaldehyde. (2-Naphthyl)methanol + NAD+ <=> 2-Naphthaldehyde + NADH + H+ (R06927, EC 1.1.1.1). Catalysed by S-(hydroxymethyl)glutathione dehydrogenase / alcohol dehydrogenase: A4U42_18270; acetaldehyde dehydrogenase / alcohol dehydrogenase: A4U42_19300; alcohol dehydrogenase: A4U42_20880.
